One subsystem of EMBL GEMs Microvirga massiliensis JC119, a genome-scale metabolic model of Microvirga massiliensis JC119: 16 reactions and 10 genes.
The model file names no subsystems; reactions are grouped by the subsystem or pathway that their identifiers have in BiGG, VMH, KEGG or MetaCyc, so a group may be only a fragment of its pathway.

1. Lysine oxygenase, EC 1.13.12.2
   L-Lysine + O2 -> CO2 + H+ + H2O + 5-Aminopentanamide  (cytosol)

2. APENTAMAH, EC 3.5.1.30
   H2O + 5-Aminopentanamide -> 5-Aminopentanoate + Ammonia  (cytosol)

3. 5-aminopentanoate:2-oxoglutarate aminotransferase, EC 2.6.1.48
   2-Oxoglutarate + 5-Aminopentanoate <-> L-Glutamate + 5-Oxopentanoate  (cytosol)

4. 2 aminoadipate transaminase, EC 2.6.1.39
   L-Glutamate + 2 Oxoadipate <-> 2-Oxoglutarate + L 2 Aminoadipate  (cytosol)

5. Glutarate-semialdehyde:NAD+ oxidoreductase, EC 1.2.1.20
   H2O + NAD+ + 5-Oxopentanoate -> 2 H+ + NADH + Glutarate  (cytosol)
   Genes: WP_046866292.1 or WP_046866842.1 or WP_082145094.1

6. Glutaryl-CoA synthetase, EC 6.2.1.6
   ATP + CoA + Glutarate -> ADP + Phosphate + Glutaryl-CoA  (cytosol)
   Genes: WP_046869726.1

7. Glutaryl-CoA dehydrogenase (citosol), EC 1.3.99.7
   FAD + H+ + Glutaryl-CoA -> Crotonoyl-CoA + CO2 + FADH2  (cytosol)
   Genes: WP_046864223.1

8. Lysine racemase, EC 5.1.1.9
   L-Lysine <-> D-Lysine  (cytosol)

9. D Lysinepyruvate aminotransferase
   Pyruvate + D-Lysine <-> D-Alanine + 6-Amino-2-oxohexanoate  (cytosol)

10. PPD2CSPp spontaneous cyclization reaction
   6-Amino-2-oxohexanoate <-> H2O + Delta1-Piperideine-2-carboxylate  (cytosol)

11. L PipecolateNADP 2 oxidoreductase, EC 1.5.1.21
   H+ + NADPH + Delta1-Piperideine-2-carboxylate -> NADP+ + L-Pipecolate  (cytosol)
   Genes: WP_046868267.1

12. L Pipecolateoxygen 1 6 oxidoreductase, EC 1.5.3.7
   O2 + L-Pipecolate -> H+ + Hydrogen peroxide + 2,3,4,5-Tetrahydropyridine-2-carboxylate  (cytosol)
   Genes: WP_046863832.1

13. AAPSAS, EC 1.2.1.31, 1.4.1.18
   H+ + H2O + 2,3,4,5-Tetrahydropyridine-2-carboxylate <-> L 2 Aminoadipate 6 semialdehyde  (cytosol)

14. L-aminoadipate-semialdehyde dehydrogenase (NADH), EC 1.2.1.31
   H2O + NAD+ + L 2 Aminoadipate 6 semialdehyde -> 2 H+ + NADH + L 2 Aminoadipate  (cytosol)
   Genes: WP_046864224.1

15. 2 Oxoadipatelipoamde 2 oxidoreductase decarboxylating and acceptor succinylating, EC 1.2.4.2
   H+ + 2 Oxoadipate + Lipoamide -> CO2 + S-Glutaryldihydrolipoamide  (cytosol)
   Genes: WP_046861891.1

16. Glutaryl CoAdihydrolipoamide S succinyltransferase, EC 2.3.1.61
   CoA + S-Glutaryldihydrolipoamide -> Dihydrolipoamide + Glutaryl-CoA  (cytosol)
   Genes: WP_046861890.1

Subsystem: Lysine metabolism